One subsystem of Path2Models BMID000000141793, a genome-scale metabolic model of Lactobacillus delbrueckii subsp. bulgaricus (strain ND02): 1 reaction and 4 genes.
The model assigns no subsystems; reactions are grouped by the KEGG pathway of their KEGG reaction, so a group may be only a fragment of its pathway. Arrows are two-way because the pipeline did not curate directions.

1. Acetyl-CoA:carbon-dioxide ligase (ADP-forming), EC 6.4.1.2
   H(+) + malonyl-CoA(5-) + ADP + phosphate ⇌ acetyl-CoA(4-) + ATP + bicarbonate  (intracellular)
   Genes: LDBND_0827 or LDBND_0829 or LDBND_0830 or LDBND_0831
   KEGG R00742

Subsystem: Tetracycline biosynthesis